A KEGG organism pathway
Organism: Bradyrhizobium sp. I71 (Prokaryotes > Bacteria > Alphaproteobacteria > Bradyrhizobium)
Projected from a reference pathway through KEGG orthologs, so not all of it need apply to this organism.
Only part of this genome's gene assignments is listed here.

[Reactions]
  Sulfate => Adenylyl sulfate. ATP + Sulfate <=> Diphosphate + Adenylyl sulfate (R00529, EC 2.7.7.4). Catalysed by bifunctional enzyme CysN/CysC: cysC (FJV43_12255).
  Pyruvate + L-Aspartate 4-semialdehyde => (2S,4S)-4-Hydroxy-2,3,4,5-tetrahydrodipicolinate. L-Aspartate 4-semialdehyde + Pyruvate <=> (2S,4S)-4-Hydroxy-2,3,4,5-tetrahydrodipicolinate + H2O (R10147, EC 4.3.3.7). Catalysed by 4-hydroxy-tetrahydrodipicolinate synthase: FJV43_13855.

Name of this pathway: Monobactam biosynthesis - Bradyrhizobium sp. I71
KEGG pathway brai00261
Class: Metabolism > Biosynthesis of other secondary metabolites
